Path2Models BMID000000140590: Glycine, serine and threonine metabolism
Organism: Methylobacterium extorquens (strain CM4 / NCIMB 13688)
33 reactions and 44 genes.
The model assigns no subsystems; reactions are grouped by the KEGG pathway of their KEGG reaction, so a group may be only a fragment of its pathway. Arrows are two-way because the pipeline did not curate directions.

- ATP + L-aspartate(1-) <=> 4-phosphonato-L-aspartic acid(2-) + ADP in the intracellular. ATP:L-aspartate 4-phosphotransferase (EC 2.7.2.4), encoded by Mchl_0921.
- H(+) + 4-phosphonato-L-aspartic acid(2-) + NADPH <=> L-aspartate 4-semialdehyde + NADP(+) + phosphate in the intracellular. L-Aspartate-4-semialdehyde:NADP+ oxidoreductase (phosphorylating) (EC 1.2.1.11), encoded by Mchl_2929.
- H(+) + NADH(2-) + L-aspartate 4-semialdehyde <=> L-homoserine zwitterion + NAD(+) in the intracellular. L-Homoserine:NAD+ oxidoreductase (EC 1.1.1.3), encoded by Mchl_2243.
- H(+) + O-phosphonato-L-homoserine(2-) + ADP <=> ATP + L-homoserine zwitterion in the intracellular. ATP:L-homoserine O-phosphotransferase (EC 2.7.1.39), encoded by Mchl_2817.
- H(+) + L-aspartate 4-semialdehyde + NADPH <=> L-homoserine zwitterion + NADP(+) in the intracellular. L-homoserine:NADP+ oxidoreductase (EC 1.1.1.3), encoded by Mchl_2243.
- H(+) + 3-hydroxypyruvate + NADPH <=> D-glycerate + NADP(+) in the intracellular. D-Glycerate:NADP+ 2-oxidoreductase (EC 1.1.1.79, 1.1.1.81, 1.1.1.92), encoded by Mchl_2974 or Mchl_5683 or Mchl_0454 or Mchl_2132.
- H(+) + NADH(2-) + 3-hydroxypyruvate <=> D-glycerate + NAD(+) in the intracellular. D-Glycerate:NAD+ 2-oxidoreductase (EC 1.1.1.26, 1.1.1.29, 1.1.1.79, 1.1.1.81), encoded by Mchl_2132 or Mchl_2974 or Mchl_5683 or Mchl_0454.
- H(+) + NADH(2-) + 3-phospho-hydroxypyruvate <=> 3-phospho-D-glycerate + NAD(+) in the intracellular. 3-Phospho-D-glycerate:NAD+ 2-oxidoreductase (EC 1.1.1.95), encoded by Mchl_0672.
- 3-phospho-D-glycerate <=> 2-phospho-D-glycerate in the intracellular. 2-Phospho-D-glycerate 2,3-phosphomutase (EC 5.4.2.1, 5.4.2.4), encoded by Mchl_1520 or Mchl_2729 or Mchl_4657.
- H(+) + NADH(2-) + lipoylprotein <=> dihydrolipoylprotein + NAD(+) in the intracellular. dihydrolipoylprotein:NAD+ oxidoreductase (EC 1.8.1.4), encoded by Mchl_1930 or Mchl_3018 or Mchl_4448.
- NH4(+) + dihydrolipoylprotein + (6R)-5,10-methylenetetrahydrofolate <=> (6S)-5,6,7,8-tetrahydrofolate + S(8)-aminomethyldihydrolipoylprotein in the intracellular. S-aminomethyldihydrolipoylprotein:(6S)-tetrahydrofolate aminomethyltransferase (ammonia-forming) (EC 2.1.2.10), encoded by Mchl_0814 or Mchl_3495.
- CO(2) + S(8)-aminomethyldihydrolipoylprotein <=> glycine + lipoylprotein in the intracellular. glycine:lipoylprotein oxidoreductase (decarboxylating and acceptor-aminomethylating) (EC 1.4.4.2), encoded by Mchl_0812.
- L-serine + glyoxylate <=> glycine + 3-hydroxypyruvate in the intracellular. L-Serine:glyoxylate aminotransferase (EC 2.6.1.45), encoded by Mchl_2131 or Mchl_4570 or Mchl_3495.
- glycine + acetaldehyde <=> L-allothreonine zwitterion in the intracellular. L-Allothreonine acetaldehyde-lyase (EC 4.1.2.48, 4.1.2.49, 4.1.2.5), encoded by Mchl_3442 or Mchl_5114.
- H2O + sarcosine + dioxygen <=> hydrogen peroxide + glycine + formaldehyde in the intracellular. sarcosine:oxygen oxidoreductase (demethylating) (EC 1.5.3.1), encoded by Mchl_1933 or Mchl_1934 or Mchl_1935 or Mchl_1936 or Mchl_4031 or Mchl_4032 or Mchl_4033 or Mchl_4034.
- H2O + Electron-transferring flavoprotein + sarcosine <=> a reduced electron-transfer flavoprotein + glycine + formaldehyde in the intracellular. sarcosine:electron-transfer flavoprotein oxidoreductase (demethylating) (EC 1.5.8.3), encoded by Mchl_1933 or Mchl_1934 or Mchl_1935 or Mchl_1936 or Mchl_4031 or Mchl_4032 or Mchl_4033 or Mchl_4034.
- (6R)-5,10-methylenetetrahydrofolate + H2O + glycine <=> L-serine + (6S)-5,6,7,8-tetrahydrofolate in the intracellular. 5,10-Methylenetetrahydrofolate:glycine hydroxymethyltransferase (EC 2.1.2.1), encoded by Mchl_3495 or Mchl_0814.
- pyruvate + L-serine <=> L-alanine zwitterion + 3-hydroxypyruvate in the intracellular. L-Serine:pyruvate aminotransferase (EC 2.6.1.51), encoded by Mchl_2131 or Mchl_4570.
- H2O + O-phospho-L-serine <=> L-serine + phosphate in the intracellular. O-phospho-L-serine phosphohydrolase (EC 3.1.3.2, 3.1.3.26, 3.1.3.3, 3.1.3.8), encoded by Mchl_2882.
- NH4(+) + pyruvate <=> L-serine in the intracellular. L-serine ammonia-lyase (EC 4.2.1.13, 4.3.1.15, 4.3.1.17, 4.3.1.19), encoded by Mchl_4035 or Mchl_3256.
- H(+) + CMP + 3-sn-phosphatidyl-L-serine <=> a CDP-diacylglycerol + L-serine in the intracellular. CDP-diacylglycerol:L-serine 3-phosphatidyltransferase (EC 2.7.8.8), encoded by Mchl_5206.
- H2O + D-glyceraldehyde 3-phosphate + L-tryptophan zwitterion <=> L-serine + (1S,2R)-1-C-(indol-3-yl)glycerol 3-phosphate(2-) in the intracellular. L-serine hydro-lyase [adding 1-C-(indol-3-yl)glycerol 3-phosphate; L-tryptophan and glyceraldehyde-3-phosphate-forming] (EC 4.2.1.20), encoded by Mchl_0118 or Mchl_4910.
- glycine + acetaldehyde <=> L-threonine zwitterion in the intracellular. L-threonine acetaldehyde-lyase (glycine-forming) (EC 4.1.2.48, 4.1.2.5), encoded by Mchl_3442 or Mchl_5114.
- NH4(+) + 2-oxobutanoate <=> L-threonine zwitterion in the intracellular. L-threonine ammonia-lyase (2-oxobutanoate-forming) (EC 4.3.1.19), encoded by Mchl_3256.
- O-phosphonato-L-homoserine(2-) + H2O <=> L-threonine zwitterion + phosphate in the intracellular. O-phospho-L-homoserine phosphate-lyase (adding water;L-threonine-forming) (EC 4.2.3.1, 4.2.99.2), encoded by Mchl_3578.
- H(+) + CoA + L-2-amino-3-oxobutanoate <=> acetyl-CoA(4-) + glycine in the intracellular. Acetyl-CoA:glycine C-acetyltransferase (EC 2.3.1.29, 2.3.1.37), encoded by Mchl_0489.
- H(+) + glycine + succinyl-CoA(5-) <=> CoA + CO(2) + 5-aminolevulinate in the intracellular. succinyl-CoA:glycine C-succinyltransferase (decarboxylating) (EC 2.3.1.37), encoded by Mchl_2266 or Mchl_5271.
- 2-oxoglutarate + glycine <=> glyoxylate + L-glutamate in the intracellular. Glycine:2-oxoglutarate aminotransferase (EC 2.6.1.4, 2.6.1.44), encoded by Mchl_2131 or Mchl_4570.
- 2-oxoglutarate + O-phospho-L-serine <=> 3-phospho-hydroxypyruvate + L-glutamate in the intracellular. 3-Phosphoserine:2-oxoglutarate aminotransferase (EC 2.6.1.52), encoded by Mchl_0670 or Mchl_5460.
- H2O + 2 ferricytochrome c + glycine <=> 2 H(+) + NH4(+) + 2 ferrocytochrome c + glyoxylate in the intracellular. Glycine:ferricytochrome-c oxidoreductase (deaminating) (EC 1.4.2.1), encoded by Mchl_2131 or Mchl_4570.
- H2O + glycine + dioxygen <=> NH4(+) + hydrogen peroxide + glyoxylate in the intracellular. glycine:oxygen oxidoreductase (deaminating) (EC 1.4.3.19, 1.4.3.3), encoded by Mchl_2131 or Mchl_4570.
- NH4(+) + hydrogen peroxide + methylglyoxal <=> ammonioacetone + H2O + dioxygen in the intracellular. aminoacetone:oxygen oxidoreductase(deaminating) (EC 1.4.3.21, 1.4.3.4), encoded by Mchl_4843.
- homocysteine zwitterion + betaine <=> N,N-dimethylglycine zwitterion + L-methionine zwitterion in the intracellular. Trimethylaminoacetate:L-homosysteine S-methyltransferase (EC 2.1.1.5), encoded by Mchl_1882.

Genes: Mchl_1520, Mchl_2729, Mchl_4657, Mchl_2131, Mchl_4570, Mchl_3495, Mchl_0672, Mchl_2132, Mchl_2974, Mchl_5683, Mchl_0454, Mchl_3442, Mchl_5114, Mchl_0921, Mchl_0670, Mchl_5460, Mchl_1933, Mchl_1934, Mchl_1935, Mchl_1936, Mchl_4031, Mchl_4032, Mchl_4033, Mchl_4034, Mchl_2882, Mchl_0814, Mchl_3256, Mchl_3578, Mchl_0489, Mchl_2929, Mchl_4035, Mchl_2817, Mchl_0812, Mchl_2266, Mchl_5271, Mchl_2243, Mchl_4843, Mchl_1930, Mchl_3018, Mchl_4448, Mchl_5206, Mchl_0118, Mchl_4910, Mchl_1882